Reactions with no subsystem in Komagataella phaffii GS115 (part 107 of 115)
Subsystem of modelPP_Hemoglobin (edkerk/pcSecYeastSpecies), a genome-scale metabolic model of Komagataella phaffii GS115. It holds 18080 reactions and 849 genes.

17356. PAS_chr1-4_0117 Misfolding
   PAS_chr1-4_0117_folding => PAS_chr1-4_0117_misfolding  (cytoplasm)

17357. PAS_chr1-4_0117 Misfolding
   PAS_chr1-4_0117_misfolding => PAS_chr1-4_0117_subunit  (cytoplasm)

17358. r_PAS_chr1-4_0117_subunit_degradation
   254 H2O + 254 ATP + PAS_chr1-4_0117_subunit => 254 H+ + 254 Phosphate + 5 L-Glutamine + 7 L-Glutamate + 254 ADP + 6 L-Methionine + 12 L-Serine + 15 L-Alanine + 18 L-Aspartate + 13 Glycine + 8 L-Asparagine + 9 L-Arginine + 2 L-Tryptophan + 5 L-Phenylalanine + 16 L-Lysine + 10 L-Tyrosine + 13 L-Threonine + L-Cysteine + 22 L-Leucine + 6 L-Histidine + 15 L-Valine + 5 L-Proline + 9 L-Isoleucine  (cytoplasm)

17359. PAS_chr1-4_0235 folding into c
   PAS_chr1-4_0235_peptide => PAS_chr1-4_0235_folding  (cytoplasm)

17360. PAS_chr1-4_0235 Misfolding
   PAS_chr1-4_0235_folding => PAS_chr1-4_0235_misfolding  (cytoplasm)

17361. PAS_chr1-4_0235 Misfolding
   PAS_chr1-4_0235_misfolding => PAS_chr1-4_0235_subunit  (cytoplasm)

17362. r_PAS_chr1-4_0235_subunit_degradation
   87 H2O + 87 ATP + PAS_chr1-4_0235_subunit => 87 H+ + 87 Phosphate + L-Glutamine + 5 L-Glutamate + 87 ADP + 3 L-Methionine + 4 L-Serine + 2 L-Alanine + 4 L-Aspartate + 5 Glycine + 2 L-Asparagine + 10 L-Arginine + L-Phenylalanine + 4 L-Lysine + 6 L-Threonine + L-Cysteine + 6 L-Leucine + 9 L-Valine + 2 L-Proline + 3 L-Isoleucine  (cytoplasm)

17363. PAS_chr1-4_0239 folding into c
   PAS_chr1-4_0239_peptide => PAS_chr1-4_0239_folding  (cytoplasm)

17364. PAS_chr1-4_0239 Misfolding
   PAS_chr1-4_0239_folding => PAS_chr1-4_0239_misfolding  (cytoplasm)

17365. PAS_chr1-4_0239 Misfolding
   PAS_chr1-4_0239_misfolding => PAS_chr1-4_0239_subunit  (cytoplasm)

17366. r_PAS_chr1-4_0239_subunit_degradation
   161 H2O + 161 ATP + PAS_chr1-4_0239_subunit => 161 H+ + 161 Phosphate + 7 L-Glutamine + 8 L-Glutamate + 161 ADP + 2 L-Methionine + 8 L-Serine + 6 L-Alanine + 3 L-Aspartate + 9 Glycine + 5 L-Asparagine + 10 L-Arginine + 7 L-Phenylalanine + 15 L-Lysine + L-Tyrosine + 8 L-Threonine + 4 L-Cysteine + 6 L-Leucine + 3 L-Histidine + 8 L-Valine + 5 L-Proline + 10 L-Isoleucine  (cytoplasm)

17367. PAS_chr1-4_0262 folding into c
   PAS_chr1-4_0262_peptide => PAS_chr1-4_0262_folding  (cytoplasm)

17368. PAS_chr1-4_0262 Misfolding
   PAS_chr1-4_0262_folding => PAS_chr1-4_0262_misfolding  (cytoplasm)

17369. PAS_chr1-4_0262 Misfolding
   PAS_chr1-4_0262_misfolding => PAS_chr1-4_0262_subunit  (cytoplasm)

17370. r_PAS_chr1-4_0262_subunit_degradation
   434 H2O + 434 ATP + PAS_chr1-4_0262_subunit => 434 H+ + 434 Phosphate + 14 L-Glutamine + 19 L-Glutamate + 434 ADP + 9 L-Methionine + 19 L-Serine + 19 L-Alanine + 24 L-Aspartate + 17 Glycine + 20 L-Asparagine + 20 L-Arginine + 5 L-Tryptophan + 11 L-Phenylalanine + 25 L-Lysine + 19 L-Tyrosine + 6 L-Threonine + 2 L-Cysteine + 35 L-Leucine + 11 L-Histidine + 23 L-Valine + 13 L-Proline + 24 L-Isoleucine  (cytoplasm)

17371. PAS_chr1-4_0275 folding into c
   PAS_chr1-4_0275_peptide => PAS_chr1-4_0275_folding  (cytoplasm)

17372. PAS_chr1-4_0275 Misfolding
   PAS_chr1-4_0275_folding => PAS_chr1-4_0275_misfolding  (cytoplasm)

17373. PAS_chr1-4_0275 Misfolding
   PAS_chr1-4_0275_misfolding => PAS_chr1-4_0275_subunit  (cytoplasm)

17374. r_PAS_chr1-4_0275_subunit_degradation
   139 H2O + 139 ATP + PAS_chr1-4_0275_subunit => 139 H+ + 139 Phosphate + 2 L-Glutamine + 6 L-Glutamate + 139 ADP + 4 L-Methionine + 9 L-Serine + 5 L-Alanine + L-Aspartate + 10 Glycine + 6 L-Asparagine + 8 L-Arginine + L-Tryptophan + 4 L-Phenylalanine + 11 L-Lysine + 5 L-Tyrosine + 6 L-Threonine + 4 L-Leucine + 3 L-Histidine + 12 L-Valine + 3 L-Proline + 8 L-Isoleucine  (cytoplasm)

17375. PAS_chr1-4_0352 folding into c
   PAS_chr1-4_0352_peptide => PAS_chr1-4_0352_folding  (cytoplasm)

17376. PAS_chr1-4_0352 Misfolding
   PAS_chr1-4_0352_folding => PAS_chr1-4_0352_misfolding  (cytoplasm)

17377. PAS_chr1-4_0352 Misfolding
   PAS_chr1-4_0352_misfolding => PAS_chr1-4_0352_subunit  (cytoplasm)

17378. r_PAS_chr1-4_0352_subunit_degradation
   241 H2O + 241 ATP + PAS_chr1-4_0352_subunit => 241 H+ + 241 Phosphate + 7 L-Glutamine + 10 L-Glutamate + 241 ADP + 2 L-Methionine + 11 L-Serine + 21 L-Alanine + 4 L-Aspartate + 12 Glycine + 6 L-Asparagine + 17 L-Arginine + 7 L-Phenylalanine + 21 L-Lysine + 3 L-Tyrosine + 14 L-Threonine + L-Cysteine + 18 L-Leucine + 5 L-Histidine + 13 L-Valine + 7 L-Proline + 8 L-Isoleucine  (cytoplasm)

17379. PAS_chr1-4_0353 folding into c
   PAS_chr1-4_0353_peptide => PAS_chr1-4_0353_folding  (cytoplasm)

17380. PAS_chr1-4_0353 Misfolding
   PAS_chr1-4_0353_folding => PAS_chr1-4_0353_misfolding  (cytoplasm)

17381. PAS_chr1-4_0353 Misfolding
   PAS_chr1-4_0353_misfolding => PAS_chr1-4_0353_subunit  (cytoplasm)

17382. r_PAS_chr1-4_0353_subunit_degradation
   195 H2O + 195 ATP + PAS_chr1-4_0353_subunit => 195 H+ + 195 Phosphate + 10 L-Glutamine + 8 L-Glutamate + 195 ADP + 2 L-Methionine + 9 L-Serine + 14 L-Alanine + 10 L-Aspartate + 13 Glycine + 8 L-Asparagine + 13 L-Arginine + L-Tryptophan + 5 L-Phenylalanine + 9 L-Lysine + 5 L-Tyrosine + 6 L-Threonine + L-Cysteine + 13 L-Leucine + 3 L-Histidine + 9 L-Valine + 6 L-Proline + 6 L-Isoleucine  (cytoplasm)

17383. PAS_chr1-4_0412 folding into c
   PAS_chr1-4_0412_peptide => PAS_chr1-4_0412_folding  (cytoplasm)

17384. PAS_chr1-4_0412 Misfolding
   PAS_chr1-4_0412_folding => PAS_chr1-4_0412_misfolding  (cytoplasm)

17385. PAS_chr1-4_0412 Misfolding
   PAS_chr1-4_0412_misfolding => PAS_chr1-4_0412_subunit  (cytoplasm)

17386. r_PAS_chr1-4_0412_subunit_degradation
   101 H2O + 101 ATP + PAS_chr1-4_0412_subunit => 101 H+ + 101 Phosphate + 5 L-Glutamine + 3 L-Glutamate + 101 ADP + 2 L-Methionine + 4 L-Serine + 5 L-Alanine + 4 L-Aspartate + 2 Glycine + 2 L-Asparagine + 5 L-Arginine + 3 L-Phenylalanine + 14 L-Lysine + 3 L-Tyrosine + 7 L-Threonine + 7 L-Leucine + 7 L-Valine + 3 L-Proline + 3 L-Isoleucine  (cytoplasm)

17387. PAS_chr1-4_0422 folding into c
   PAS_chr1-4_0422_peptide => PAS_chr1-4_0422_folding  (cytoplasm)

17388. PAS_chr1-4_0422 Misfolding
   PAS_chr1-4_0422_folding => PAS_chr1-4_0422_misfolding  (cytoplasm)

17389. PAS_chr1-4_0422 Misfolding
   PAS_chr1-4_0422_misfolding => PAS_chr1-4_0422_subunit  (cytoplasm)

17390. r_PAS_chr1-4_0422_subunit_degradation
   250 H2O + 250 ATP + PAS_chr1-4_0422_subunit => 250 H+ + 250 Phosphate + 8 L-Glutamine + 18 L-Glutamate + 250 ADP + 3 L-Methionine + 13 L-Serine + 14 L-Alanine + 9 L-Aspartate + 13 Glycine + 3 L-Asparagine + 21 L-Arginine + 7 L-Phenylalanine + 19 L-Lysine + 7 L-Tyrosine + 8 L-Threonine + 19 L-Leucine + 4 L-Histidine + 10 L-Valine + 7 L-Proline + 11 L-Isoleucine  (cytoplasm)

17391. PAS_chr1-4_0461 folding into c
   PAS_chr1-4_0461_peptide => PAS_chr1-4_0461_folding  (cytoplasm)

17392. PAS_chr1-4_0461 Misfolding
   PAS_chr1-4_0461_folding => PAS_chr1-4_0461_misfolding  (cytoplasm)

17393. PAS_chr1-4_0461 Misfolding
   PAS_chr1-4_0461_misfolding => PAS_chr1-4_0461_subunit  (cytoplasm)

17394. r_PAS_chr1-4_0461_subunit_degradation
   514 H2O + 514 ATP + PAS_chr1-4_0461_subunit => 514 H+ + 514 Phosphate + 18 L-Glutamine + 27 L-Glutamate + 514 ADP + 16 L-Methionine + 19 L-Serine + 20 L-Alanine + 26 L-Aspartate + 25 Glycine + 19 L-Asparagine + 20 L-Arginine + 3 L-Tryptophan + 15 L-Phenylalanine + 33 L-Lysine + 12 L-Tyrosine + 27 L-Threonine + 5 L-Cysteine + 31 L-Leucine + 7 L-Histidine + 36 L-Valine + 9 L-Proline + 29 L-Isoleucine  (cytoplasm)

17395. PAS_chr1-4_0471 folding into c
   PAS_chr1-4_0471_peptide => PAS_chr1-4_0471_folding  (cytoplasm)

17396. PAS_chr1-4_0471 Misfolding
   PAS_chr1-4_0471_folding => PAS_chr1-4_0471_misfolding  (cytoplasm)

17397. PAS_chr1-4_0471 Misfolding
   PAS_chr1-4_0471_misfolding => PAS_chr1-4_0471_subunit  (cytoplasm)

17398. r_PAS_chr1-4_0471_subunit_degradation
   341 H2O + 341 ATP + PAS_chr1-4_0471_subunit => 341 H+ + 341 Phosphate + 6 L-Glutamine + 29 L-Glutamate + 341 ADP + 4 L-Methionine + 16 L-Serine + 33 L-Alanine + 14 L-Aspartate + 11 Glycine + 15 L-Asparagine + 13 L-Arginine + 6 L-Tryptophan + 10 L-Phenylalanine + 10 L-Lysine + 7 L-Tyrosine + 13 L-Threonine + 2 L-Cysteine + 17 L-Leucine + 4 L-Histidine + 19 L-Valine + 17 L-Proline + 18 L-Isoleucine  (cytoplasm)

17399. PAS_chr1-4_0490_Post_translation_PSTA_sec_RAC_complex
   PAS_chr1-4_0490_peptide => PAS_chr1-4_0490_translocate_1  (cytoplasm)

17400. PAS_chr1-4_0490_Post_translation_PSTA_sec_Ssa1_Ydj1_Snl1_complex
   H2O + ATP + PAS_chr1-4_0490_translocate_1 => H+ + Phosphate + ADP + PAS_chr1-4_0490_translocate_2  (cytoplasm)

17401. PAS_chr1-4_0490_Post_translation_PSTA_sec_SEC61SEC63C_complex
   PAS_chr1-4_0490_translocate_2 => PAS_chr1-4_0490_translocate_3  (cytoplasm)

17402. PAS_chr1-4_0491 folding into c
   PAS_chr1-4_0491_peptide => PAS_chr1-4_0491_folding  (cytoplasm)

17403. PAS_chr1-4_0491 Misfolding
   PAS_chr1-4_0491_folding => PAS_chr1-4_0491_misfolding  (cytoplasm)

17404. PAS_chr1-4_0491 Misfolding
   PAS_chr1-4_0491_misfolding => PAS_chr1-4_0491_subunit  (cytoplasm)

17405. r_PAS_chr1-4_0491_subunit_degradation
   188 H2O + 188 ATP + PAS_chr1-4_0491_subunit => 188 H+ + 188 Phosphate + 11 L-Glutamate + 188 ADP + 6 L-Methionine + 8 L-Serine + 9 L-Alanine + 2 L-Aspartate + 12 Glycine + 7 L-Asparagine + 13 L-Arginine + 6 L-Phenylalanine + 15 L-Lysine + 5 L-Tyrosine + 6 L-Threonine + L-Cysteine + 15 L-Leucine + 3 L-Histidine + 14 L-Valine + 7 L-Proline + 6 L-Isoleucine  (cytoplasm)

17406. PAS_chr1-4_0504 folding into c
   PAS_chr1-4_0504_peptide => PAS_chr1-4_0504_folding  (cytoplasm)

17407. PAS_chr1-4_0504 Misfolding
   PAS_chr1-4_0504_folding => PAS_chr1-4_0504_misfolding  (cytoplasm)

17408. PAS_chr1-4_0504 Misfolding
   PAS_chr1-4_0504_misfolding => PAS_chr1-4_0504_subunit  (cytoplasm)

17409. r_PAS_chr1-4_0504_subunit_degradation
   72 H2O + 72 ATP + PAS_chr1-4_0504_subunit => 72 H+ + 72 Phosphate + 3 L-Glutamine + 2 L-Glutamate + 72 ADP + 2 L-Methionine + 4 L-Serine + 3 L-Alanine + L-Aspartate + 5 Glycine + 3 L-Asparagine + 8 L-Arginine + L-Tryptophan + 3 L-Phenylalanine + 3 L-Lysine + 3 L-Tyrosine + 4 L-Cysteine + 2 L-Leucine + 4 L-Histidine + 2 L-Valine + L-Proline + 3 L-Isoleucine  (cytoplasm)

17410. PAS_chr1-4_0507 folding into c
   PAS_chr1-4_0507_peptide => PAS_chr1-4_0507_folding  (cytoplasm)

17411. PAS_chr1-4_0507 Misfolding
   PAS_chr1-4_0507_folding => PAS_chr1-4_0507_misfolding  (cytoplasm)

17412. PAS_chr1-4_0507 Misfolding
   PAS_chr1-4_0507_misfolding => PAS_chr1-4_0507_subunit  (cytoplasm)

17413. r_PAS_chr1-4_0507_subunit_degradation
   562 H2O + 562 ATP + PAS_chr1-4_0507_subunit => 562 H+ + 562 Phosphate + 20 L-Glutamine + 41 L-Glutamate + 562 ADP + 8 L-Methionine + 43 L-Serine + 20 L-Alanine + 27 L-Aspartate + 18 Glycine + 21 L-Asparagine + 30 L-Arginine + L-Tryptophan + 18 L-Phenylalanine + 30 L-Lysine + 20 L-Tyrosine + 20 L-Threonine + 7 L-Cysteine + 39 L-Leucine + 14 L-Histidine + 20 L-Valine + 17 L-Proline + 20 L-Isoleucine  (cytoplasm)

17414. PAS_chr1-4_0521 folding into c
   PAS_chr1-4_0521_peptide => PAS_chr1-4_0521_folding  (cytoplasm)

17415. PAS_chr1-4_0521 Misfolding
   PAS_chr1-4_0521_folding => PAS_chr1-4_0521_misfolding  (cytoplasm)

17416. PAS_chr1-4_0521 Misfolding
   PAS_chr1-4_0521_misfolding => PAS_chr1-4_0521_subunit  (cytoplasm)

17417. r_PAS_chr1-4_0521_subunit_degradation
   889 H2O + 889 ATP + PAS_chr1-4_0521_subunit => 889 H+ + 889 Phosphate + 28 L-Glutamine + 81 L-Glutamate + 889 ADP + 19 L-Methionine + 56 L-Serine + 28 L-Alanine + 62 L-Aspartate + 36 Glycine + 30 L-Asparagine + 39 L-Arginine + 3 L-Tryptophan + 26 L-Phenylalanine + 69 L-Lysine + 18 L-Tyrosine + 23 L-Threonine + L-Cysteine + 55 L-Leucine + 13 L-Histidine + 33 L-Valine + 33 L-Proline + 32 L-Isoleucine  (cytoplasm)

17418. PAS_chr1-4_0567 folding into c
   PAS_chr1-4_0567_peptide => PAS_chr1-4_0567_folding  (cytoplasm)

17419. PAS_chr1-4_0567 Misfolding
   PAS_chr1-4_0567_folding => PAS_chr1-4_0567_misfolding  (cytoplasm)

17420. PAS_chr1-4_0567 Misfolding
   PAS_chr1-4_0567_misfolding => PAS_chr1-4_0567_subunit  (cytoplasm)

17421. r_PAS_chr1-4_0567_subunit_degradation
   344 H2O + 344 ATP + PAS_chr1-4_0567_subunit => 344 H+ + 344 Phosphate + 11 L-Glutamine + 15 L-Glutamate + 344 ADP + 7 L-Methionine + 22 L-Serine + 20 L-Alanine + 20 L-Aspartate + 17 Glycine + 11 L-Asparagine + 15 L-Arginine + 3 L-Tryptophan + 6 L-Phenylalanine + 15 L-Lysine + 13 L-Tyrosine + 11 L-Threonine + 2 L-Cysteine + 25 L-Leucine + 7 L-Histidine + 17 L-Valine + 11 L-Proline + 18 L-Isoleucine  (cytoplasm)

17422. PAS_chr1-4_0589 folding into c
   PAS_chr1-4_0589_peptide => PAS_chr1-4_0589_folding  (cytoplasm)

17423. PAS_chr1-4_0589 Misfolding
   PAS_chr1-4_0589_folding => PAS_chr1-4_0589_misfolding  (cytoplasm)

17424. PAS_chr1-4_0589 Misfolding
   PAS_chr1-4_0589_misfolding => PAS_chr1-4_0589_subunit  (cytoplasm)

17425. r_PAS_chr1-4_0589_subunit_degradation
   341 H2O + 341 ATP + PAS_chr1-4_0589_subunit => 341 H+ + 341 Phosphate + 11 L-Glutamine + 13 L-Glutamate + 341 ADP + 5 L-Methionine + 22 L-Serine + 26 L-Alanine + 9 L-Aspartate + 29 Glycine + 4 L-Asparagine + 18 L-Arginine + 3 L-Tryptophan + 5 L-Phenylalanine + 20 L-Lysine + 8 L-Tyrosine + 15 L-Threonine + L-Cysteine + 19 L-Leucine + 4 L-Histidine + 18 L-Valine + 15 L-Proline + 19 L-Isoleucine  (cytoplasm)

17426. PAS_chr1-4_0680 folding into c
   PAS_chr1-4_0680_peptide => PAS_chr1-4_0680_folding  (cytoplasm)

17427. PAS_chr1-4_0680 Misfolding
   PAS_chr1-4_0680_folding => PAS_chr1-4_0680_misfolding  (cytoplasm)

17428. PAS_chr1-4_0680 Misfolding
   PAS_chr1-4_0680_misfolding => PAS_chr1-4_0680_subunit  (cytoplasm)

17429. r_PAS_chr1-4_0680_subunit_degradation
   240 H2O + 240 ATP + PAS_chr1-4_0680_subunit => 240 H+ + 240 Phosphate + 4 L-Glutamine + 9 L-Glutamate + 240 ADP + 4 L-Methionine + 14 L-Serine + 10 L-Alanine + 6 L-Aspartate + 13 Glycine + 8 L-Asparagine + 12 L-Arginine + 11 L-Phenylalanine + 19 L-Lysine + 8 L-Tyrosine + 9 L-Threonine + L-Cysteine + 8 L-Leucine + 9 L-Histidine + 20 L-Valine + 11 L-Proline + 10 L-Isoleucine  (cytoplasm)

17430. PAS_chr2-1_0022 folding into c
   PAS_chr2-1_0022_peptide => PAS_chr2-1_0022_folding  (cytoplasm)

17431. PAS_chr2-1_0022 Misfolding
   PAS_chr2-1_0022_folding => PAS_chr2-1_0022_misfolding  (cytoplasm)

17432. PAS_chr2-1_0022 Misfolding
   PAS_chr2-1_0022_misfolding => PAS_chr2-1_0022_subunit  (cytoplasm)

17433. r_PAS_chr2-1_0022_subunit_degradation
   317 H2O + 317 ATP + PAS_chr2-1_0022_subunit => 317 H+ + 317 Phosphate + 8 L-Glutamine + 19 L-Glutamate + 317 ADP + 4 L-Methionine + 10 L-Serine + 18 L-Alanine + 6 L-Aspartate + 16 Glycine + 14 L-Asparagine + 16 L-Arginine + L-Tryptophan + 10 L-Phenylalanine + 21 L-Lysine + 14 L-Tyrosine + 9 L-Threonine + 2 L-Cysteine + 26 L-Leucine + 4 L-Histidine + 17 L-Valine + 11 L-Proline + 19 L-Isoleucine  (cytoplasm)

17434. PAS_chr2-1_0086 folding into c
   PAS_chr2-1_0086_peptide => PAS_chr2-1_0086_folding  (cytoplasm)

17435. PAS_chr2-1_0086 Misfolding
   PAS_chr2-1_0086_folding => PAS_chr2-1_0086_misfolding  (cytoplasm)

17436. PAS_chr2-1_0086 Misfolding
   PAS_chr2-1_0086_misfolding => PAS_chr2-1_0086_subunit  (cytoplasm)

17437. r_PAS_chr2-1_0086_subunit_degradation
   205 H2O + 205 ATP + PAS_chr2-1_0086_subunit => 205 H+ + 205 Phosphate + 8 L-Glutamine + 11 L-Glutamate + 205 ADP + 2 L-Methionine + 14 L-Serine + 19 L-Alanine + 3 L-Aspartate + 9 Glycine + 3 L-Asparagine + 15 L-Arginine + L-Tryptophan + 8 L-Phenylalanine + 28 L-Lysine + L-Tyrosine + 7 L-Threonine + 6 L-Leucine + 4 L-Histidine + 5 L-Valine + 3 L-Proline + 12 L-Isoleucine  (cytoplasm)

17438. PAS_chr2-1_0087 folding into c
   PAS_chr2-1_0087_peptide => PAS_chr2-1_0087_folding  (cytoplasm)

17439. PAS_chr2-1_0087 Misfolding
   PAS_chr2-1_0087_folding => PAS_chr2-1_0087_misfolding  (cytoplasm)

17440. PAS_chr2-1_0087 Misfolding
   PAS_chr2-1_0087_misfolding => PAS_chr2-1_0087_subunit  (cytoplasm)

17441. r_PAS_chr2-1_0087_subunit_degradation
   139 H2O + 139 ATP + PAS_chr2-1_0087_subunit => 139 H+ + 139 Phosphate + 3 L-Glutamine + 3 L-Glutamate + 139 ADP + 3 L-Methionine + 9 L-Serine + 8 L-Alanine + 4 L-Aspartate + 10 Glycine + 7 L-Asparagine + 3 L-Arginine + 3 L-Phenylalanine + 12 L-Lysine + 5 L-Tyrosine + 8 L-Threonine + L-Cysteine + 13 L-Leucine + 6 L-Valine + 2 L-Proline + 8 L-Isoleucine  (cytoplasm)

17442. PAS_chr2-1_0105 folding into c
   PAS_chr2-1_0105_peptide => PAS_chr2-1_0105_folding  (cytoplasm)

17443. PAS_chr2-1_0105 Misfolding
   PAS_chr2-1_0105_folding => PAS_chr2-1_0105_misfolding  (cytoplasm)

17444. PAS_chr2-1_0105 Misfolding
   PAS_chr2-1_0105_misfolding => PAS_chr2-1_0105_subunit  (cytoplasm)

17445. r_PAS_chr2-1_0105_subunit_degradation
   708 H2O + 708 ATP + PAS_chr2-1_0105_subunit => 708 H+ + 708 Phosphate + 19 L-Glutamine + 35 L-Glutamate + 708 ADP + 6 L-Methionine + 45 L-Serine + 37 L-Alanine + 24 L-Aspartate + 34 Glycine + 25 L-Asparagine + 23 L-Arginine + L-Tryptophan + 12 L-Phenylalanine + 33 L-Lysine + 17 L-Tyrosine + 42 L-Threonine + 9 L-Cysteine + 60 L-Leucine + 8 L-Histidine + 43 L-Valine + 32 L-Proline + 41 L-Isoleucine  (cytoplasm)

17446. PAS_chr2-1_0122 folding into c
   PAS_chr2-1_0122_peptide => PAS_chr2-1_0122_folding  (cytoplasm)

17447. PAS_chr2-1_0122 Misfolding
   PAS_chr2-1_0122_folding => PAS_chr2-1_0122_misfolding  (cytoplasm)

17448. PAS_chr2-1_0122 Misfolding
   PAS_chr2-1_0122_misfolding => PAS_chr2-1_0122_subunit  (cytoplasm)

17449. r_PAS_chr2-1_0122_subunit_degradation
   344 H2O + 344 ATP + PAS_chr2-1_0122_subunit => 344 H+ + 344 Phosphate + 7 L-Glutamine + 18 L-Glutamate + 344 ADP + 9 L-Methionine + 18 L-Serine + 27 L-Alanine + 11 L-Aspartate + 26 Glycine + 10 L-Asparagine + 8 L-Arginine + 3 L-Tryptophan + 8 L-Phenylalanine + 17 L-Lysine + 7 L-Tyrosine + 21 L-Threonine + 4 L-Cysteine + 23 L-Leucine + 8 L-Histidine + 21 L-Valine + 7 L-Proline + 13 L-Isoleucine  (cytoplasm)

17450. PAS_chr2-1_0164 folding into c
   PAS_chr2-1_0164_peptide => PAS_chr2-1_0164_folding  (cytoplasm)

17451. PAS_chr2-1_0164 Misfolding
   PAS_chr2-1_0164_folding => PAS_chr2-1_0164_misfolding  (cytoplasm)

17452. PAS_chr2-1_0164 Misfolding
   PAS_chr2-1_0164_misfolding => PAS_chr2-1_0164_subunit  (cytoplasm)

17453. r_PAS_chr2-1_0164_subunit_degradation
   1285 H2O + 1285 ATP + PAS_chr2-1_0164_subunit => 1285 H+ + 1285 Phosphate + 41 L-Glutamine + 62 L-Glutamate + 1285 ADP + 19 L-Methionine + 86 L-Serine + 33 L-Alanine + 58 L-Aspartate + 44 Glycine + 59 L-Asparagine + 52 L-Arginine + 10 L-Tryptophan + 67 L-Phenylalanine + 59 L-Lysine + 35 L-Tyrosine + 48 L-Threonine + 8 L-Cysteine + 149 L-Leucine + 16 L-Histidine + 54 L-Valine + 33 L-Proline + 57 L-Isoleucine  (cytoplasm)

17454. PAS_chr2-1_0188 folding into c
   PAS_chr2-1_0188_peptide => PAS_chr2-1_0188_folding  (cytoplasm)

17455. PAS_chr2-1_0188 Misfolding
   PAS_chr2-1_0188_folding => PAS_chr2-1_0188_misfolding  (cytoplasm)

17456. PAS_chr2-1_0188 Misfolding
   PAS_chr2-1_0188_misfolding => PAS_chr2-1_0188_subunit  (cytoplasm)

17457. r_PAS_chr2-1_0188_subunit_degradation
   325 H2O + 325 ATP + PAS_chr2-1_0188_subunit => 325 H+ + 325 Phosphate + 9 L-Glutamine + 18 L-Glutamate + 325 ADP + 6 L-Methionine + 21 L-Serine + 19 L-Alanine + 12 L-Aspartate + 22 Glycine + 15 L-Asparagine + 10 L-Arginine + 2 L-Tryptophan + 8 L-Phenylalanine + 16 L-Lysine + 9 L-Tyrosine + 15 L-Threonine + 25 L-Leucine + 4 L-Histidine + 16 L-Valine + 10 L-Proline + 14 L-Isoleucine  (cytoplasm)

17458. PAS_chr2-1_0222 folding into c
   PAS_chr2-1_0222_peptide => PAS_chr2-1_0222_folding  (cytoplasm)

17459. PAS_chr2-1_0222 Misfolding
   PAS_chr2-1_0222_folding => PAS_chr2-1_0222_misfolding  (cytoplasm)

17460. PAS_chr2-1_0222 Misfolding
   PAS_chr2-1_0222_misfolding => PAS_chr2-1_0222_subunit  (cytoplasm)

17461. r_PAS_chr2-1_0222_subunit_degradation
   991 H2O + 991 ATP + PAS_chr2-1_0222_subunit => 991 H+ + 991 Phosphate + 23 L-Glutamine + 38 L-Glutamate + 991 ADP + 16 L-Methionine + 73 L-Serine + 35 L-Alanine + 52 L-Aspartate + 41 Glycine + 42 L-Asparagine + 30 L-Arginine + 12 L-Tryptophan + 37 L-Phenylalanine + 52 L-Lysine + 18 L-Tyrosine + 49 L-Threonine + 2 L-Cysteine + 80 L-Leucine + 17 L-Histidine + 80 L-Valine + 24 L-Proline + 43 L-Isoleucine  (cytoplasm)

17462. PAS_chr2-1_0267 folding into c
   PAS_chr2-1_0267_peptide => PAS_chr2-1_0267_folding  (cytoplasm)

17463. PAS_chr2-1_0267 Misfolding
   PAS_chr2-1_0267_folding => PAS_chr2-1_0267_misfolding  (cytoplasm)

17464. PAS_chr2-1_0267 Misfolding
   PAS_chr2-1_0267_misfolding => PAS_chr2-1_0267_subunit  (cytoplasm)

17465. r_PAS_chr2-1_0267_subunit_degradation
   1140 H2O + 1140 ATP + PAS_chr2-1_0267_subunit => 1140 H+ + 1140 Phosphate + 29 L-Glutamine + 56 L-Glutamate + 1140 ADP + 12 L-Methionine + 80 L-Serine + 56 L-Alanine + 62 L-Aspartate + 56 Glycine + 39 L-Asparagine + 50 L-Arginine + 13 L-Tryptophan + 56 L-Phenylalanine + 43 L-Lysine + 27 L-Tyrosine + 44 L-Threonine + 9 L-Cysteine + 79 L-Leucine + 20 L-Histidine + 68 L-Valine + 25 L-Proline + 54 L-Isoleucine  (cytoplasm)

17466. PAS_chr2-1_0291 folding into c
   PAS_chr2-1_0291_peptide => PAS_chr2-1_0291_folding  (cytoplasm)

17467. PAS_chr2-1_0291 Misfolding
   PAS_chr2-1_0291_folding => PAS_chr2-1_0291_misfolding  (cytoplasm)

17468. PAS_chr2-1_0291 Misfolding
   PAS_chr2-1_0291_misfolding => PAS_chr2-1_0291_subunit  (cytoplasm)

17469. r_PAS_chr2-1_0291_subunit_degradation
   360 H2O + 360 ATP + PAS_chr2-1_0291_subunit => 360 H+ + 360 Phosphate + 15 L-Glutamine + 18 L-Glutamate + 360 ADP + 5 L-Methionine + 18 L-Serine + 28 L-Alanine + 25 L-Aspartate + 21 Glycine + 13 L-Asparagine + 14 L-Arginine + L-Tryptophan + 7 L-Phenylalanine + 12 L-Lysine + 9 L-Tyrosine + 18 L-Threonine + 30 L-Leucine + 5 L-Histidine + 20 L-Valine + 9 L-Proline + 10 L-Isoleucine  (cytoplasm)

17470. PAS_chr2-1_0362 folding into c
   PAS_chr2-1_0362_peptide => PAS_chr2-1_0362_folding  (cytoplasm)

17471. PAS_chr2-1_0362 Misfolding
   PAS_chr2-1_0362_folding => PAS_chr2-1_0362_misfolding  (cytoplasm)

17472. PAS_chr2-1_0362 Misfolding
   PAS_chr2-1_0362_misfolding => PAS_chr2-1_0362_subunit  (cytoplasm)

17473. r_PAS_chr2-1_0362_subunit_degradation
   154 H2O + 154 ATP + PAS_chr2-1_0362_subunit => 154 H+ + 154 Phosphate + 2 L-Glutamine + 5 L-Glutamate + 154 ADP + 3 L-Methionine + 7 L-Serine + 14 L-Alanine + 4 L-Aspartate + 3 Glycine + 7 L-Asparagine + 19 L-Arginine + 2 L-Phenylalanine + 12 L-Lysine + 4 L-Tyrosine + 2 L-Threonine + 5 L-Cysteine + 6 L-Leucine + 3 L-Histidine + 11 L-Valine + 6 L-Proline + 5 L-Isoleucine  (cytoplasm)

17474. PAS_chr2-1_0380 folding into c
   PAS_chr2-1_0380_peptide => PAS_chr2-1_0380_folding  (cytoplasm)

17475. PAS_chr2-1_0380 Misfolding
   PAS_chr2-1_0380_folding => PAS_chr2-1_0380_misfolding  (cytoplasm)

17476. PAS_chr2-1_0380 Misfolding
   PAS_chr2-1_0380_misfolding => PAS_chr2-1_0380_subunit  (cytoplasm)

17477. r_PAS_chr2-1_0380_subunit_degradation
   657 H2O + 657 ATP + PAS_chr2-1_0380_subunit => 657 H+ + 657 Phosphate + 21 L-Glutamine + 42 L-Glutamate + 657 ADP + 12 L-Methionine + 29 L-Serine + 37 L-Alanine + 39 L-Aspartate + 19 Glycine + 25 L-Asparagine + 30 L-Arginine + 4 L-Tryptophan + 19 L-Phenylalanine + 29 L-Lysine + 13 L-Tyrosine + 27 L-Threonine + 13 L-Cysteine + 47 L-Leucine + 12 L-Histidine + 38 L-Valine + 21 L-Proline + 30 L-Isoleucine  (cytoplasm)

17478. PAS_chr2-1_0410 folding into c
   PAS_chr2-1_0410_peptide => PAS_chr2-1_0410_folding  (cytoplasm)

17479. PAS_chr2-1_0410 Misfolding
   PAS_chr2-1_0410_folding => PAS_chr2-1_0410_misfolding  (cytoplasm)

17480. PAS_chr2-1_0410 Misfolding
   PAS_chr2-1_0410_misfolding => PAS_chr2-1_0410_subunit  (cytoplasm)

17481. r_PAS_chr2-1_0410_subunit_degradation
   377 H2O + 377 ATP + PAS_chr2-1_0410_subunit => 377 H+ + 377 Phosphate + 13 L-Glutamine + 19 L-Glutamate + 377 ADP + 11 L-Methionine + 27 L-Serine + 20 L-Alanine + 13 L-Aspartate + 6 Glycine + 17 L-Asparagine + 11 L-Arginine + 4 L-Tryptophan + 9 L-Phenylalanine + 33 L-Lysine + 5 L-Tyrosine + 15 L-Threonine + 5 L-Cysteine + 25 L-Leucine + 5 L-Histidine + 16 L-Valine + 16 L-Proline + 21 L-Isoleucine  (cytoplasm)

17482. PAS_chr2-1_0482 folding into c
   PAS_chr2-1_0482_peptide => PAS_chr2-1_0482_folding  (cytoplasm)

17483. PAS_chr2-1_0482 Misfolding
   PAS_chr2-1_0482_folding => PAS_chr2-1_0482_misfolding  (cytoplasm)

17484. PAS_chr2-1_0482 Misfolding
   PAS_chr2-1_0482_misfolding => PAS_chr2-1_0482_subunit  (cytoplasm)

17485. r_PAS_chr2-1_0482_subunit_degradation
   169 H2O + 169 ATP + PAS_chr2-1_0482_subunit => 169 H+ + 169 Phosphate + 4 L-Glutamine + 6 L-Glutamate + 169 ADP + 4 L-Methionine + 6 L-Serine + 8 L-Alanine + 6 L-Aspartate + 11 Glycine + 8 L-Asparagine + 9 L-Arginine + L-Tryptophan + 7 L-Phenylalanine + 10 L-Lysine + 2 L-Tyrosine + 7 L-Threonine + L-Cysteine + 10 L-Leucine + 4 L-Histidine + 11 L-Valine + 3 L-Proline + 13 L-Isoleucine  (cytoplasm)

17486. PAS_chr2-1_0483 folding into c
   PAS_chr2-1_0483_peptide => PAS_chr2-1_0483_folding  (cytoplasm)

17487. PAS_chr2-1_0483 Misfolding
   PAS_chr2-1_0483_folding => PAS_chr2-1_0483_misfolding  (cytoplasm)

17488. PAS_chr2-1_0483 Misfolding
   PAS_chr2-1_0483_misfolding => PAS_chr2-1_0483_subunit  (cytoplasm)

17489. r_PAS_chr2-1_0483_subunit_degradation
   66 H2O + 66 ATP + PAS_chr2-1_0483_subunit => 66 H+ + 66 Phosphate + 4 L-Glutamine + 66 ADP + 2 L-Methionine + L-Serine + 2 L-Alanine + 2 Glycine + 5 L-Asparagine + 7 L-Arginine + 2 L-Tryptophan + L-Phenylalanine + 10 L-Lysine + L-Tyrosine + 4 L-Threonine + 5 L-Leucine + L-Histidine + L-Valine + 3 L-Proline + L-Isoleucine  (cytoplasm)

17490. PAS_chr2-1_0486 folding into c
   PAS_chr2-1_0486_peptide => PAS_chr2-1_0486_folding  (cytoplasm)

17491. PAS_chr2-1_0486 Misfolding
   PAS_chr2-1_0486_folding => PAS_chr2-1_0486_misfolding  (cytoplasm)

17492. PAS_chr2-1_0486 Misfolding
   PAS_chr2-1_0486_misfolding => PAS_chr2-1_0486_subunit  (cytoplasm)

17493. r_PAS_chr2-1_0486_subunit_degradation
   166 H2O + 166 ATP + PAS_chr2-1_0486_subunit => 166 H+ + 166 Phosphate + 7 L-Glutamine + 6 L-Glutamate + 166 ADP + 2 L-Methionine + 9 L-Serine + 4 L-Alanine + 7 L-Aspartate + 7 Glycine + 5 L-Asparagine + 10 L-Arginine + 2 L-Phenylalanine + 17 L-Lysine + 3 L-Tyrosine + 8 L-Threonine + 5 L-Cysteine + 14 L-Leucine + 2 L-Histidine + 6 L-Valine + 6 L-Proline + 9 L-Isoleucine  (cytoplasm)

17494. PAS_chr2-1_0584 folding into c
   PAS_chr2-1_0584_peptide => PAS_chr2-1_0584_folding  (cytoplasm)

17495. PAS_chr2-1_0584 Misfolding
   PAS_chr2-1_0584_folding => PAS_chr2-1_0584_misfolding  (cytoplasm)

17496. PAS_chr2-1_0584 Misfolding
   PAS_chr2-1_0584_misfolding => PAS_chr2-1_0584_subunit  (cytoplasm)

17497. r_PAS_chr2-1_0584_subunit_degradation
   201 H2O + 201 ATP + PAS_chr2-1_0584_subunit => 201 H+ + 201 Phosphate + 4 L-Glutamine + 5 L-Glutamate + 201 ADP + 3 L-Methionine + 8 L-Serine + 9 L-Alanine + 4 L-Aspartate + 10 Glycine + 7 L-Asparagine + 11 L-Arginine + L-Tryptophan + 8 L-Phenylalanine + 21 L-Lysine + 5 L-Tyrosine + 13 L-Threonine + 2 L-Cysteine + 7 L-Leucine + 6 L-Histidine + 14 L-Valine + 8 L-Proline + 10 L-Isoleucine  (cytoplasm)

17498. PAS_chr2-1_0597 folding into c
   PAS_chr2-1_0597_peptide => PAS_chr2-1_0597_folding  (cytoplasm)

17499. PAS_chr2-1_0597 Misfolding
   PAS_chr2-1_0597_folding => PAS_chr2-1_0597_misfolding  (cytoplasm)

17500. PAS_chr2-1_0597 Misfolding
   PAS_chr2-1_0597_misfolding => PAS_chr2-1_0597_subunit  (cytoplasm)

17501. r_PAS_chr2-1_0597_subunit_degradation
   167 H2O + 167 ATP + PAS_chr2-1_0597_subunit => 167 H+ + 167 Phosphate + 3 L-Glutamine + 16 L-Glutamate + 167 ADP + 3 L-Methionine + 8 L-Serine + 6 L-Alanine + 10 L-Aspartate + 9 Glycine + 5 L-Asparagine + 2 L-Arginine + 3 L-Tryptophan + 8 L-Phenylalanine + 14 L-Lysine + L-Tyrosine + 11 L-Threonine + 2 L-Cysteine + 9 L-Leucine + L-Histidine + 7 L-Valine + 4 L-Proline + 8 L-Isoleucine  (cytoplasm)

17502. PAS_chr2-1_0634 folding into c
   PAS_chr2-1_0634_peptide => PAS_chr2-1_0634_folding  (cytoplasm)

17503. PAS_chr2-1_0634 Misfolding
   PAS_chr2-1_0634_folding => PAS_chr2-1_0634_misfolding  (cytoplasm)

17504. PAS_chr2-1_0634 Misfolding
   PAS_chr2-1_0634_misfolding => PAS_chr2-1_0634_subunit  (cytoplasm)

17505. r_PAS_chr2-1_0634_subunit_degradation
   106 H2O + 106 ATP + PAS_chr2-1_0634_subunit => 106 H+ + 106 Phosphate + 4 L-Glutamine + 3 L-Glutamate + 106 ADP + 3 L-Methionine + 5 L-Serine + 7 L-Alanine + 3 L-Aspartate + 4 Glycine + L-Asparagine + 3 L-Arginine + 4 L-Phenylalanine + 7 L-Lysine + L-Tyrosine + 9 L-Threonine + 6 L-Cysteine + 7 L-Leucine + 3 L-Histidine + 7 L-Valine + 5 L-Proline + L-Isoleucine  (cytoplasm)

17506. PAS_chr2-1_0656 folding into c
   PAS_chr2-1_0656_peptide => PAS_chr2-1_0656_folding  (cytoplasm)

17507. PAS_chr2-1_0656 Misfolding
   PAS_chr2-1_0656_folding => PAS_chr2-1_0656_misfolding  (cytoplasm)

17508. PAS_chr2-1_0656 Misfolding
   PAS_chr2-1_0656_misfolding => PAS_chr2-1_0656_subunit  (cytoplasm)

17509. r_PAS_chr2-1_0656_subunit_degradation
   1249 H2O + 1249 ATP + PAS_chr2-1_0656_subunit => 1249 H+ + 1249 Phosphate + 39 L-Glutamine + 69 L-Glutamate + 1249 ADP + 13 L-Methionine + 77 L-Serine + 81 L-Alanine + 57 L-Aspartate + 46 Glycine + 49 L-Asparagine + 31 L-Arginine + 5 L-Tryptophan + 40 L-Phenylalanine + 61 L-Lysine + 30 L-Tyrosine + 67 L-Threonine + 10 L-Cysteine + 109 L-Leucine + 18 L-Histidine + 69 L-Valine + 32 L-Proline + 59 L-Isoleucine  (cytoplasm)

17510. PAS_chr2-1_0658 folding into c
   PAS_chr2-1_0658_peptide => PAS_chr2-1_0658_folding  (cytoplasm)

17511. PAS_chr2-1_0658 Misfolding
   PAS_chr2-1_0658_folding => PAS_chr2-1_0658_misfolding  (cytoplasm)

17512. PAS_chr2-1_0658 Misfolding
   PAS_chr2-1_0658_misfolding => PAS_chr2-1_0658_subunit  (cytoplasm)

17513. r_PAS_chr2-1_0658_subunit_degradation
   265 H2O + 265 ATP + PAS_chr2-1_0658_subunit => 265 H+ + 265 Phosphate + 8 L-Glutamine + 6 L-Glutamate + 265 ADP + 4 L-Methionine + 14 L-Serine + 8 L-Alanine + 5 L-Aspartate + 14 Glycine + 11 L-Asparagine + 27 L-Arginine + 5 L-Tryptophan + 6 L-Phenylalanine + 24 L-Lysine + 11 L-Tyrosine + 11 L-Threonine + L-Cysteine + 11 L-Leucine + 7 L-Histidine + 15 L-Valine + 7 L-Proline + 10 L-Isoleucine  (cytoplasm)

17514. PAS_chr2-1_0728 folding into c
   PAS_chr2-1_0728_peptide => PAS_chr2-1_0728_folding  (cytoplasm)

17515. PAS_chr2-1_0728 Misfolding
   PAS_chr2-1_0728_folding => PAS_chr2-1_0728_misfolding  (cytoplasm)

17516. PAS_chr2-1_0728 Misfolding
   PAS_chr2-1_0728_misfolding => PAS_chr2-1_0728_subunit  (cytoplasm)

17517. r_PAS_chr2-1_0728_subunit_degradation
   193 H2O + 193 ATP + PAS_chr2-1_0728_subunit => 193 H+ + 193 Phosphate + 5 L-Glutamine + 6 L-Glutamate + 193 ADP + 4 L-Methionine + 10 L-Serine + 12 L-Alanine + 3 L-Aspartate + 18 Glycine + 7 L-Asparagine + 14 L-Arginine + 2 L-Tryptophan + 4 L-Phenylalanine + 13 L-Lysine + 4 L-Tyrosine + 4 L-Threonine + 8 L-Leucine + 8 L-Histidine + 13 L-Valine + 7 L-Proline + 8 L-Isoleucine  (cytoplasm)

17518. PAS_chr2-1_0779 folding into c
   PAS_chr2-1_0779_peptide => PAS_chr2-1_0779_folding  (cytoplasm)

17519. PAS_chr2-1_0779 Misfolding
   PAS_chr2-1_0779_folding => PAS_chr2-1_0779_misfolding  (cytoplasm)

17520. PAS_chr2-1_0779 Misfolding
   PAS_chr2-1_0779_misfolding => PAS_chr2-1_0779_subunit  (cytoplasm)

17521. r_PAS_chr2-1_0779_subunit_degradation
   176 H2O + 176 ATP + PAS_chr2-1_0779_subunit => 176 H+ + 176 Phosphate + 6 L-Glutamine + 10 L-Glutamate + 176 ADP + 3 L-Methionine + 8 L-Serine + 9 L-Alanine + 6 L-Aspartate + 5 Glycine + 5 L-Asparagine + 16 L-Arginine + 3 L-Phenylalanine + 12 L-Lysine + 4 L-Tyrosine + 10 L-Threonine + 15 L-Leucine + 2 L-Histidine + 11 L-Valine + 6 L-Proline + 6 L-Isoleucine  (cytoplasm)

17522. PAS_chr2-1_0783 folding into c
   PAS_chr2-1_0783_peptide => PAS_chr2-1_0783_folding  (cytoplasm)

17523. PAS_chr2-1_0783 Misfolding
   PAS_chr2-1_0783_folding => PAS_chr2-1_0783_misfolding  (cytoplasm)

17524. PAS_chr2-1_0783 Misfolding
   PAS_chr2-1_0783_misfolding => PAS_chr2-1_0783_subunit  (cytoplasm)

17525. r_PAS_chr2-1_0783_subunit_degradation
   198 H2O + 198 ATP + PAS_chr2-1_0783_subunit => 198 H+ + 198 Phosphate + 7 L-Glutamine + 7 L-Glutamate + 198 ADP + 4 L-Methionine + 7 L-Serine + 9 L-Alanine + 8 L-Aspartate + 10 Glycine + 10 L-Asparagine + 17 L-Arginine + 2 L-Tryptophan + 3 L-Phenylalanine + 12 L-Lysine + 5 L-Tyrosine + 11 L-Threonine + L-Cysteine + 14 L-Leucine + 5 L-Histidine + 10 L-Valine + 2 L-Proline + 10 L-Isoleucine  (cytoplasm)

17526. PAS_chr2-2_0054 folding into c
   PAS_chr2-2_0054_peptide => PAS_chr2-2_0054_folding  (cytoplasm)

17527. PAS_chr2-2_0054 Misfolding
   PAS_chr2-2_0054_folding => PAS_chr2-2_0054_misfolding  (cytoplasm)

17528. PAS_chr2-2_0054 Misfolding
   PAS_chr2-2_0054_misfolding => PAS_chr2-2_0054_subunit  (cytoplasm)

17529. r_PAS_chr2-2_0054_subunit_degradation
   288 H2O + 288 ATP + PAS_chr2-2_0054_subunit => 288 H+ + 288 Phosphate + 9 L-Glutamine + 10 L-Glutamate + 288 ADP + 5 L-Methionine + 12 L-Serine + 18 L-Alanine + 12 L-Aspartate + 15 Glycine + 9 L-Asparagine + 23 L-Arginine + 2 L-Tryptophan + 7 L-Phenylalanine + 19 L-Lysine + 11 L-Tyrosine + 6 L-Threonine + 5 L-Cysteine + 16 L-Leucine + 5 L-Histidine + 11 L-Valine + 12 L-Proline + 16 L-Isoleucine  (cytoplasm)

17530. PAS_chr2-2_0073 folding into c
   PAS_chr2-2_0073_peptide => PAS_chr2-2_0073_folding  (cytoplasm)

17531. PAS_chr2-2_0073 Misfolding
   PAS_chr2-2_0073_folding => PAS_chr2-2_0073_misfolding  (cytoplasm)

17532. PAS_chr2-2_0073 Misfolding
   PAS_chr2-2_0073_misfolding => PAS_chr2-2_0073_subunit  (cytoplasm)

17533. r_PAS_chr2-2_0073_subunit_degradation
   266 H2O + 266 ATP + PAS_chr2-2_0073_subunit => 266 H+ + 266 Phosphate + 6 L-Glutamine + 10 L-Glutamate + 266 ADP + 5 L-Methionine + 16 L-Serine + 16 L-Alanine + 14 L-Aspartate + 17 Glycine + 13 L-Asparagine + 8 L-Arginine + L-Tryptophan + 13 L-Phenylalanine + 11 L-Lysine + 8 L-Tyrosine + 11 L-Threonine + 5 L-Cysteine + 18 L-Leucine + L-Histidine + 13 L-Valine + 7 L-Proline + 13 L-Isoleucine  (cytoplasm)

17534. PAS_chr2-2_0106 folding into c
   PAS_chr2-2_0106_peptide => PAS_chr2-2_0106_folding  (cytoplasm)

17535. PAS_chr2-2_0106 Misfolding
   PAS_chr2-2_0106_folding => PAS_chr2-2_0106_misfolding  (cytoplasm)

17536. PAS_chr2-2_0106 Misfolding
   PAS_chr2-2_0106_misfolding => PAS_chr2-2_0106_subunit  (cytoplasm)

17537. r_PAS_chr2-2_0106_subunit_degradation
   348 H2O + 348 ATP + PAS_chr2-2_0106_subunit => 348 H+ + 348 Phosphate + 6 L-Glutamine + 19 L-Glutamate + 348 ADP + 5 L-Methionine + 26 L-Serine + 12 L-Alanine + 18 L-Aspartate + 9 Glycine + 9 L-Asparagine + 12 L-Arginine + 9 L-Phenylalanine + 33 L-Lysine + 9 L-Tyrosine + 15 L-Threonine + L-Cysteine + 24 L-Leucine + 6 L-Histidine + 13 L-Valine + 17 L-Proline + 26 L-Isoleucine  (cytoplasm)

17538. PAS_chr2-2_0109 folding into c
   PAS_chr2-2_0109_peptide => PAS_chr2-2_0109_folding  (cytoplasm)

17539. PAS_chr2-2_0109 Misfolding
   PAS_chr2-2_0109_folding => PAS_chr2-2_0109_misfolding  (cytoplasm)

17540. PAS_chr2-2_0109 Misfolding
   PAS_chr2-2_0109_misfolding => PAS_chr2-2_0109_subunit  (cytoplasm)

17541. r_PAS_chr2-2_0109_subunit_degradation
   221 H2O + 221 ATP + PAS_chr2-2_0109_subunit => 221 H+ + 221 Phosphate + 9 L-Glutamine + 11 L-Glutamate + 221 ADP + 2 L-Methionine + 15 L-Serine + 19 L-Alanine + 8 L-Aspartate + 8 Glycine + 10 L-Asparagine + 15 L-Arginine + 2 L-Tryptophan + 6 L-Phenylalanine + 13 L-Lysine + 4 L-Tyrosine + 7 L-Threonine + L-Cysteine + 12 L-Leucine + 4 L-Histidine + 6 L-Valine + 8 L-Proline + 11 L-Isoleucine  (cytoplasm)

17542. PAS_chr2-2_0229 folding into c
   PAS_chr2-2_0229_peptide => PAS_chr2-2_0229_folding  (cytoplasm)

17543. PAS_chr2-2_0229 Misfolding
   PAS_chr2-2_0229_folding => PAS_chr2-2_0229_misfolding  (cytoplasm)

17544. PAS_chr2-2_0229 Misfolding
   PAS_chr2-2_0229_misfolding => PAS_chr2-2_0229_subunit  (cytoplasm)

17545. r_PAS_chr2-2_0229_subunit_degradation
   205 H2O + 205 ATP + PAS_chr2-2_0229_subunit => 205 H+ + 205 Phosphate + 3 L-Glutamine + 16 L-Glutamate + 205 ADP + 3 L-Methionine + 17 L-Serine + 6 L-Alanine + 9 L-Aspartate + 9 Glycine + 6 L-Asparagine + 2 L-Arginine + 8 L-Phenylalanine + 19 L-Lysine + 3 L-Tyrosine + 10 L-Threonine + 14 L-Leucine + 2 L-Histidine + 20 L-Valine + 6 L-Proline + 6 L-Isoleucine  (cytoplasm)

17546. PAS_chr2-2_0247 folding into c
   PAS_chr2-2_0247_peptide => PAS_chr2-2_0247_folding  (cytoplasm)

17547. PAS_chr2-2_0247 Misfolding
   PAS_chr2-2_0247_folding => PAS_chr2-2_0247_misfolding  (cytoplasm)

17548. PAS_chr2-2_0247 Misfolding
   PAS_chr2-2_0247_misfolding => PAS_chr2-2_0247_subunit  (cytoplasm)

17549. r_PAS_chr2-2_0247_subunit_degradation
   287 H2O + 287 ATP + PAS_chr2-2_0247_subunit => 287 H+ + 287 Phosphate + 8 L-Glutamine + 13 L-Glutamate + 287 ADP + 7 L-Methionine + 17 L-Serine + 3 L-Alanine + 21 L-Aspartate + 12 Glycine + 5 L-Asparagine + 12 L-Arginine + 3 L-Tryptophan + 13 L-Phenylalanine + 13 L-Lysine + 14 L-Tyrosine + 14 L-Threonine + 6 L-Cysteine + 20 L-Leucine + 5 L-Histidine + 6 L-Valine + 13 L-Proline + 17 L-Isoleucine  (cytoplasm)

17550. PAS_chr2-2_0257 folding into c
   PAS_chr2-2_0257_peptide => PAS_chr2-2_0257_folding  (cytoplasm)

17551. PAS_chr2-2_0257 Misfolding
   PAS_chr2-2_0257_folding => PAS_chr2-2_0257_misfolding  (cytoplasm)

17552. PAS_chr2-2_0257 Misfolding
   PAS_chr2-2_0257_misfolding => PAS_chr2-2_0257_subunit  (cytoplasm)

17553. r_PAS_chr2-2_0257_subunit_degradation
   153 H2O + 153 ATP + PAS_chr2-2_0257_subunit => 153 H+ + 153 Phosphate + 10 L-Glutamine + 5 L-Glutamate + 153 ADP + 5 L-Methionine + 7 L-Serine + 6 L-Alanine + 7 L-Aspartate + 4 Glycine + 5 L-Asparagine + 8 L-Arginine + L-Tryptophan + L-Phenylalanine + 13 L-Lysine + 2 L-Tyrosine + 11 L-Threonine + 6 L-Leucine + 2 L-Histidine + 9 L-Valine + 5 L-Proline + 12 L-Isoleucine  (cytoplasm)

17554. PAS_chr2-2_0326 folding into c
   PAS_chr2-2_0326_peptide => PAS_chr2-2_0326_folding  (cytoplasm)

17555. PAS_chr2-2_0326 Misfolding
   PAS_chr2-2_0326_folding => PAS_chr2-2_0326_misfolding  (cytoplasm)

17556. PAS_chr2-2_0326 Misfolding
   PAS_chr2-2_0326_misfolding => PAS_chr2-2_0326_subunit  (cytoplasm)